# Cyanoamino acid metabolism - Enterobacter cloacae subsp. dissolvens SDM
KEGG pathway enl00460
Organism: Enterobacter cloacae subsp. dissolvens SDM (Prokaryotes > Bacteria > Enterobacteria > Enterobacter)
Derived from the reference map by orthology, which does not show that the pathway is active here.
Only part of this genome's gene assignments is listed here.
Class: Metabolism > Metabolism of other amino acids

Reactions
- L-Aspartate => L-Asparagine. ATP + L-Aspartate + Ammonia <=> AMP + Diphosphate + L-Asparagine (R00483, EC 6.3.1.1). Catalysed by aspartate--ammonia ligase: A3UG_22825.
- L-Asparagine => L-Aspartate. L-Asparagine + H2O <=> L-Aspartate + Ammonia (R00485, EC 3.5.1.1). Catalysed by L-asparaginase: ansA (A3UG_08935).
- Dhurrin => (S)-4-Hydroxymandelonitrile. Dhurrin + H2O <=> (S)-4-Hydroxymandelonitrile + beta-D-Glucose (R10035, EC 3.2.1.21). Catalysed by beta-glucosidase: A3UG_15490.
- Glycine <=> L-Serine. 5,10-Methylenetetrahydrofolate + Glycine + H2O <=> Tetrahydrofolate + L-Serine (R00945, EC 2.1.2.1). Catalysed by glycine hydroxymethyltransferase: glyA (A3UG_17000).
- Prunasin => Mandelonitrile. Prunasin + H2O <=> Mandelonitrile + D-Glucose (R02558, EC 3.2.1.21). Catalysed by beta-glucosidase: A3UG_15490.
- Amygdalin => Prunasin. Prunasin + D-Glucose <=> Amygdalin + H2O (R02985, EC 3.2.1.21). Catalysed by beta-glucosidase: A3UG_15490.
- Lotaustralin => (2R)-2-Hydroxy-2-methylbutanenitrile. Lotaustralin + H2O <=> (2R)-2-Hydroxy-2-methylbutanenitrile + beta-D-Glucose (R10039, EC 3.2.1.21). Catalysed by beta-glucosidase: A3UG_15490.
- Linamarin => Acetone cyanohydrin. Linamarin + H2O <=> Acetone cyanohydrin + beta-D-Glucose (R10040, EC 3.2.1.21). Catalysed by beta-glucosidase: A3UG_15490.
